Pathway: Pathogenic Escherichia coli infection - Pectobacterium parmentieri WPP163
KEGG pathway pwa05130
Organism: Pectobacterium parmentieri WPP163 (Prokaryotes > Bacteria > Enterobacteria > Pectobacterium)
Derived from the reference map by orthology, which does not show that the pathway is active here.
Class: Human Diseases > Infectious disease: bacterial

Enteropathogenic E. coli (EPEC) and enterohemorrhagic E. coli (EHEC) are closely related pathogenic strains of Escherichia coli. The hallmark of EPEC/EHEC infections is induction of attaching and effacing (A/E) lesions that damage intestinal epithelial cells. The capacity to form A/E lesions is encoded mainly by the locus of enterocyte effacement (LEE) pathogenicity island. Tir, Map, EspF, EspG are known LEE-encoded effector proteins secreted via the type III secretion system, which is also LEE-encoded, into the host cell. EPEC and EHEC Tir's link the extracellular bacterium to the cell cytoskeleton. Map and EspF are involved in mitochondrion membrane permeabilization. EspG interacts with tubulins and stimulates microtubule destabilization. LEE-encoded adhesin or intimin (Eae) is exported via the general secretory pathway to the periplasm, where it is inserted into the outer membrane. In addition to Tir, two potential host cell-carried intimin receptors, beta1 integrin (ITGB1) and nucleolin (NCL), have so far been identified. The distinguishing feature of EHEC is the elaboration of Shiga-like toxin (Stx). Stx cleaves ribosomal RNA, thereby disrupting protein synthesis and killing the intoxicated epithelial or endothelial cells.

Genes
  Pecwa_2261: glyceraldehyde-3-phosphate dehydrogenase, type I [K00134; EC 1.2.1.12]
